One subsystem of target_model_Cluster04_nrps (kaist-sbml/gem), a genome-scale metabolic model of an organism or community that the file does not name: 3 reactions and 9 genes.

1. (3S)-3-hydroxyacyl-CoA hydro-lyase
   H2O + 5-Carboxy-2-pentenoyl-CoA <-> (3S)-3-Hydroxyadipyl-CoA  (cytoplasm)
   Genes: SAP1_RS07250 or SAP1_RS12150 or SAP1_RS37175 or SAP1_RS06730 or SAP1_RS32015 or SAP1_RS04095

2. Phenylpyruvate:oxygen oxidoreductase (hydroxylating,decarboxylating)
   (2-hydroxyphenyl)acetate + CO2 <-> O2 + Phenylpyruvate  (cytoplasm)
   Genes: SAP1_RS09405

3. 2-phenylacetamide amidohydrolase
   H2O + 2-phenylacetamide <-> Phenylacetic acid + Ammonium  (cytoplasm)
   Genes: SAP1_RS37820 or SAP1_RS34500

Subsystem: Phenylalanine metabolism